Lactobacillus fermentum strain SNUV175 (Tjmoutinho/Lactobacillus): Naphthalene degradation
Organism: Limosilactobacillus fermentum
7 reactions and 8 genes.
The model file names no subsystems; reactions are grouped by the subsystem or pathway that their identifiers have in BiGG, VMH, KEGG or MetaCyc, so a group may be only a fragment of its pathway.

1. rxn04723 (rxn04723_c), EC 1.2.1.-
   H2O + NAD + 3-Methylsalicylaldehyde <=> NADH + 2 H+ + 3-Methylsalicylate  (cytosol)
   Genes: 1613_._127_._peg_._2256

2. (2-naphthyl)methanol:NAD+ oxidoreductase (rxn04736_c), EC 1.1.1.1
   NAD + (2-Naphthyl)methanol <=> NADH + H+ + 2-Naphthaldehyde  (cytosol)
   Genes: 1613_._127_._peg_._1376 or 1613_._127_._peg_._1443 or 1613_._127_._peg_._2290 or 1613_._127_._peg_._32 or 1613_._127_._peg_._34 or 1613_._127_._peg_._768 or 1613_._127_._peg_._874

3. rxn04737 (rxn04737_c), EC 1.2.1.-
   H2O + NAD + 2-Naphthaldehyde <=> NADH + 2 H+ + 2-Naphthoic acid  (cytosol)
   Genes: 1613_._127_._peg_._2256

4. salicylaldehyde:NAD+ oxidoreductase (rxn02107_c), EC 1.2.1.-, 1.2.1.65
   H2O + NAD + Salicylaldehyde <=> NADH + 2 H+ + SALC  (cytosol)
   Genes: 1613_._127_._peg_._2256

5. 1-hydroxymethylnaphthalene:NAD+ oxidoreductase (rxn04726_c), EC 1.1.1.1
   NAD + 1-Naphthalenemethanol <=> NADH + H+ + 1-Naphthaldehyde  (cytosol)
   Genes: 1613_._127_._peg_._1376 or 1613_._127_._peg_._1443 or 1613_._127_._peg_._2290 or 1613_._127_._peg_._32 or 1613_._127_._peg_._34 or 1613_._127_._peg_._768 or 1613_._127_._peg_._874

6. rxn04727 (rxn04727_c), EC 1.2.1.-
   H2O + NAD + 1-Naphthaldehyde <=> NADH + 2 H+ + 1-Naphthoic acid  (cytosol)
   Genes: 1613_._127_._peg_._2256

7. rxn04744 (rxn04744_c), EC 1.2.1.-
   H2O + NAD + 4-Hydroxymethylsalicylaldehyde <=> NADH + 2 H+ + 4-Hydroxymethylsalicylate  (cytosol)
   Genes: 1613_._127_._peg_._2256

Genes: 1613_._127_._peg_._2256, 1613_._127_._peg_._1376, 1613_._127_._peg_._1443, 1613_._127_._peg_._2290, 1613_._127_._peg_._32, 1613_._127_._peg_._34, 1613_._127_._peg_._768, 1613_._127_._peg_._874